Sulfur relay system - Streptococcus thermophilus CNRZ1066
KEGG pathway stc04122
Organism: Streptococcus thermophilus CNRZ1066 (Prokaryotes > Bacteria > Bacilli > Streptococcus)
The steps and any description are KEGG's general ones. This genome's genes are matched to them by orthology.
Class: Genetic Information Processing > Folding, sorting and degradation

Interactions and regulation (reference wiring, genes placed by orthology):
* Key: -> activation, -| inhibition, => induced expression, =| repressed expression, --- binding, -+- dissociation, ..> indirect effect, -/- lost interaction, ... state change.
* nifS2/nifS3 -> mccB/str0545 [moeB]
* nifS2/nifS3 -> thiI

Genes:
* nifS2 (str0411): aminotransferase (class V), putative [K04487; EC 2.8.1.7]
* nifS3 (str1461): aminotransferase (class V), putative [K04487; EC 2.8.1.7]
* trmU (str2003): tRNA-(5-methylaminomethyl-2-thiouridylate) methyltransferase [K00566; EC 2.8.1.13]
* str0545: molybdopterin biosynthesis protein (HesA/MoeB/ThiF family protein), putative, truncated [K21029; EC 2.7.7.80]
* mccB (str1944): bacteriocin biosynthesis protein, putative [K21029; EC 2.7.7.80]
* thiI (str0412): thiamine biosynthesis protein [K03151; EC 2.8.1.4]
